One subsystem of EMBL GEMs Clostridium disporicum 2789STDY5834856, a genome-scale metabolic model of Clostridium disporicum 2789STDY5834856: 26 reactions and 2 genes.
The model file names no subsystems; reactions are grouped by the subsystem or pathway that their identifiers have in BiGG, VMH, KEGG or MetaCyc, so a group may be only a fragment of its pathway.

reaction | equation | compartment | EC | gene rule | PMID
23cAMP transport via diffusion (extracellular to periplasm) | 2',3'-Cyclic AMP [extracellular space] <-> 2',3'-Cyclic AMP [periplasm] | several | - | - | -
23cCMP transport via diffusion (extracellular to periplasm) | 2',3'-Cyclic CMP [extracellular space] <-> 2',3'-Cyclic CMP [periplasm] | several | - | - | -
23cGMP transport via diffusion (extracellular to periplasm) | 2',3'-Cyclic GMP [extracellular space] <-> 2',3'-Cyclic GMP [periplasm] | several | - | - | -
23cUMP transport via diffusion (extracellular to periplasm) | 2',3'-Cyclic UMP [extracellular space] <-> 2',3'-Cyclic UMP [periplasm] | several | - | - | -
N-Acetyl-D-glucosamine transport via diffusion (extracellular to periplasm) | N-Acetyl-D-glucosamine [extracellular space] <-> N-Acetyl-D-glucosamine [periplasm] | several | - | - | -
Adenine transport via diffusion (extracellular to periplasm) | Adenine [extracellular space] <-> Adenine [periplasm] | several | - | - | -
D-alanyl-D-alanine (DalaDala) transport via diffusion (extracellular to periplasm) | D-Alanyl-D-alanine [extracellular space] <-> D-Alanyl-D-alanine [periplasm] | several | - | - | -
GlcNAc-anhMurNAc transport via diffusion (extracellular to periplasm) | N-Acetyl-D-glucosamine(anhydrous)N-Acetylmuramic acid [extracellular space] <-> N-Acetyl-D-glucosamine(anhydrous)N-Acetylmuramic acid [periplasm] | several | - | - | -
L-aspartate transport via diffusion (extracellular to periplasm) | L-Aspartate [extracellular space] <-> L-Aspartate [periplasm] | several | - | - | -
Cadmium (Cd+2) transport via diffusion (extracellular to periplasm) | Cadmium [extracellular space] <-> Cadmium [periplasm] | several | - | - | -
Chloride (Cl-1) transport via diffusion (extracellular to periplasm) | Chloride [extracellular space] <-> Chloride [periplasm] | several | - | - | -
Copper (Cu+1) transport via diffusion (extracellular to periplasm) | Cu+ [extracellular space] <-> Cu+ [periplasm] | several | - | - | -
D-Alanine transport via diffusion (extracellular to periplasm) | D-Alanine [extracellular space] <-> D-Alanine [periplasm] | several | - | - | -
D-arabinose transport via diffusion (extracellular to periplasm) | D Arabinose [extracellular space] <-> D Arabinose [periplasm] | several | - | WP_055266443.1 or WP_055266850.1 | -
Deoxyribose transport via diffusion extracellular to periplasm | Deoxyribose [extracellular space] <-> Deoxyribose [periplasm] | several | - | WP_055266443.1 | -
D-fructose transport via diffusion (extracellular to periplasm) | D-Fructose [extracellular space] <-> D-Fructose [periplasm] | several | - | - | -
D-galactose transport via diffusion (extracellular to periplasm) | D-Galactose [extracellular space] <-> D-Galactose [periplasm] | several | - | - | -
H2O transport via diffusion (extracellular to periplasm) | H2O [extracellular space] <-> H2O [periplasm] | several | - | none (spontaneous) | -
Hypoxanthine transport via diffusion (extracellular to periplasm) | Hypoxanthine [extracellular space] <-> Hypoxanthine [periplasm] | several | - | - | -
Magnesium (Mg+2) transport via diffusion (extracellular to periplasm) | Magnesium [extracellular space] <-> Magnesium [periplasm] | several | - | - | -
Ammonia transport via diffusion (extracellular to periplasm) | Ammonium [extracellular space] <-> Ammonium [periplasm] | several | - | none (spontaneous) | -
NMN transport via diffusion (extracellular to periplasm) | NMN [extracellular space] <-> NMN [periplasm] | several | - | - | -
Propanal transport via diffusion (extracellular to periplasm) | Propanal [extracellular space] <-> Propanal [periplasm] | several | - | - | -
Sucrose transport transport via diffusion (extracellular to periplasm) | Sucrose [extracellular space] <-> Sucrose [periplasm] | several | - | - | -
Trehalose transport via diffusion (extracellular to periplasm) | Trehalose [extracellular space] <-> Trehalose [periplasm] | several | - | - | -
Zinc (Zn+2) transport via diffusion (extracellular to periplasm) | Zinc [extracellular space] <-> Zinc [periplasm] | several | - | - | -

Genes: WP_055266443.1, WP_055266850.1

Subsystem: Transport, Outer Membrane Porin